One subsystem of SRR9274984.asm1 (Gibbons-Lab/2021_microbiome_course_data), a genome-scale metabolic model of an organism or community that the file does not name: 13 reactions and 15 genes.
The model file names no subsystems; reactions are grouped by the subsystem or pathway that their identifiers have in BiGG, VMH, KEGG or MetaCyc, so a group may be only a fragment of its pathway.

1. Acetate kinase, EC 2.7.2.1, 2.7.2.15
   Acetate + ATP <=> Acetyl phosphate + ADP  (cytosol)
   Genes: k141_46_68 or k141_54_6

2. Phosphotransacetylase, EC 2.3.1.8
   Acetyl-CoA + Phosphate <=> Acetyl phosphate + CoA  (cytosol)
   Genes: k141_46_69

3. Alcohol dehydrogenase (L-lactaldehyde), EC 1.1.1.21, 1.1.1.6, 1.1.1.78
   L-Lactaldehyde + NAD+ <=> H+ + Methylglyoxal + NADH  (cytosol)
   Genes: k141_54_14 or k141_77_28

4. PANO
   H2O + Methylglyoxal + NAD+ => 2 H+ + NADH + Pyruvate  (cytosol)
   Genes: k141_54_26

5. D3AIBT
   D-3-Amino-isobutanoate + Pyruvate <=> 2-Methyl-3-oxopropanoate + L-Alanine  (cytosol)

6. Pyruvate formate lyase, EC 2.3.1.54
   CoA + Pyruvate => Acetyl-CoA + Formate  (cytosol)
   Genes: k141_92_23 or (k141_92_23 and k141_92_24)

7. Acetaldehyde dehydrogenase (acetylating), EC 1.2.1.10
   Acetaldehyde + CoA + NAD+ <=> Acetyl-CoA + H+ + NADH  (cytosol)
   Genes: k141_102_15 or k141_77_24

8. Aldose reductase (acetol)
   Acetol cytosol + H+ + NADPH => (S)-Propane-1,2-diol + NADP+  (cytosol)
   Genes: k141_1_40 or k141_77_24

9. D-Lactaldehyde NAD+ oxidoreductase (glutathione-formylating)
   Reduced glutathione + D-Lactaldehyde + NAD+ <=> H+ + (R)-S-Lactoylglutathione + NADH  (cytosol)
   Genes: k141_77_28

10. Lactate racemase, EC 5.1.2.1
   L-Lactate <=> D-Lactate  (cytosol)
   Genes: k141_1_24

11. Sodium transport out via ABC system, EC 3.6.3.15, 3.6.3.7
   ATP [cytosol] + H2O [cytosol] + Sodium [cytosol] => ADP [cytosol] + H+ [cytosol] + Sodium [extracellular space] + Phosphate [cytosol]
   Genes: k141_105_16

12. Alcohol dehydrogenase  reverse rxn  acetaldehyde   ethanol, EC 1.1.1.1, 1.1.1.71
   Acetaldehyde + H+ + NADH <=> Ethanol + NAD+  (cytosol)
   Genes: k141_74_5 or k141_76_25 or k141_77_28

13. Alcohol dehydrogenase (ethanol), EC 1.1.1.1, 1.1.1.71
   Ethanol + NAD+ <=> Acetaldehyde + H+ + NADH  (cytosol)
   Genes: k141_102_15 or k141_74_5 or k141_76_25 or k141_77_24 or k141_77_28

Subsystem: Pyruvate metabolism